Metabolic pathways - Grimontia hollisae (part 2 of 8)
KEGG pathway gho01100
Organism: Grimontia hollisae (Prokaryotes > Bacteria > other Gammaproteobacteria > Grimontia)
Derived from the reference map by orthology, which does not show that the pathway is active here.

Valine/isoleucine biosynthesis, pyruvate => valine / 2-oxobutanoate => isoleucine (module M00019, complete in this genome):
(10) (S)-3-Methyl-2-oxopentanoic acid <=> L-Isoleucine. L-Isoleucine + 2-Oxoglutarate <=> (S)-3-Methyl-2-oxopentanoic acid + L-Glutamate (R02199, EC 2.6.1.42). Catalysed by branched-chain amino acid aminotransferase: AL542_09770.

Heme biosynthesis, plants and bacteria, glutamate => heme (module M00121, complete in this genome):
(1) L-Glutamate <=> L-Glutamyl-tRNA(Glu). tRNA(Glu) + L-Glutamate + ATP <=> L-Glutamyl-tRNA(Glu) + Diphosphate + AMP (R05578, EC 6.1.1.17). Catalysed by glutamyl-tRNA synthetase: AL542_05590.
(2) L-Glutamyl-tRNA(Glu) <=> (S)-4-Amino-5-oxopentanoate. L-Glutamyl-tRNA(Glu) + NADPH + H+ <=> (S)-4-Amino-5-oxopentanoate + tRNA(Glu) + NADP+ (R04109, EC 1.2.1.70). Catalysed by glutamyl-tRNA reductase: AL542_13500.
(3) (S)-4-Amino-5-oxopentanoate <=> 5-Aminolevulinate. 5-Aminolevulinate <=> (S)-4-Amino-5-oxopentanoate (R02272, EC 5.4.3.8). Catalysed by glutamate-1-semialdehyde 2,1-aminomutase: hemL (AL542_12205).
(4) 5-Aminolevulinate <=> Porphobilinogen. 2 5-Aminolevulinate <=> Porphobilinogen + 2 H2O (R00036, EC 4.2.1.24). Catalysed by porphobilinogen synthase: AL542_10045.
(5) Porphobilinogen <=> Hydroxymethylbilane. 4 Porphobilinogen + H2O <=> Hydroxymethylbilane + 4 Ammonia (R00084, EC 2.5.1.61). Catalysed by hydroxymethylbilane synthase: AL542_10080.
(6) Hydroxymethylbilane <=> Uroporphyrinogen III. Hydroxymethylbilane <=> Uroporphyrinogen III + H2O (R03165, EC 4.2.1.75). Catalysed by uroporphyrinogen-III synthase: AL542_10075.
(7) Uroporphyrinogen III <=> Coproporphyrinogen III. Uroporphyrinogen III <=> Coproporphyrinogen III + 4 CO2 (R03197, EC 4.1.1.37). Catalysed by uroporphyrinogen decarboxylase: AL542_10800.
(8) Coproporphyrinogen III <=> Protoporphyrinogen IX. Coproporphyrinogen III + Oxygen <=> Protoporphyrinogen IX + 2 CO2 + 2 H2O (R03220, EC 1.3.3.3). Catalysed by coproporphyrinogen III oxidase: AL542_09890. Alternatively: Coproporphyrinogen III + 2 S-Adenosyl-L-methionine <=> Protoporphyrinogen IX + 2 CO2 + 2 L-Methionine + 2 5'-Deoxyadenosine (R06895, EC 1.3.98.3). Catalysed by oxygen-independent coproporphyrinogen III oxidase: hemN (AL542_10225).
(9) Protoporphyrinogen IX <=> Protoporphyrin. Protoporphyrinogen IX + 3 Quinone <=> Protoporphyrin + 3 Hydroquinone (R09489, EC 1.3.5.3). Catalysed by menaquinone-dependent protoporphyrinogen oxidase: AL542_09480.
(10) Protoporphyrin <=> Heme. Protoporphyrin + Fe2+ <=> Heme + 2 H+ (R00310, EC 4.98.1.1). Catalysed by protoporphyrin/coproporphyrin ferrochelatase: AL542_04575.

Histidine biosynthesis, PRPP => histidine (module M00026, complete in this genome):
(1) 5-Phospho-alpha-D-ribose 1-diphosphate <=> 1-(5-Phospho-D-ribosyl)-ATP. 1-(5-Phospho-D-ribosyl)-ATP + Diphosphate <=> ATP + 5-Phospho-alpha-D-ribose 1-diphosphate (R01071, EC 2.4.2.17). Catalysed by ATP phosphoribosyltransferase: AL542_04155.
(2) 1-(5-Phospho-D-ribosyl)-ATP <=> Phosphoribosyl-AMP. 1-(5-Phospho-D-ribosyl)-ATP + H2O <=> Phosphoribosyl-AMP + Diphosphate (R04035, EC 3.6.1.31). Catalysed by phosphoribosyl-AMP cyclohydrolase / phosphoribosyl-ATP pyrophosphohydrolase: AL542_04190.
(3) Phosphoribosyl-AMP <=> 5-(5-Phospho-D-ribosylaminoformimino)-1-(5-phosphoribosyl)-imidazole-4-carboxamide. Phosphoribosyl-AMP + H2O <=> 5-(5-Phospho-D-ribosylaminoformimino)-1-(5-phosphoribosyl)-imidazole-4-carboxamide (R04037, EC 3.5.4.19). Catalysed by phosphoribosyl-AMP cyclohydrolase / phosphoribosyl-ATP pyrophosphohydrolase: AL542_04190.
(4) 5-(5-Phospho-D-ribosylaminoformimino)-1-(5-phosphoribosyl)-imidazole-4-carboxamide <=> N-(5'-Phospho-D-1'-ribulosylformimino)-5-amino-1-(5''-phospho-D-ribosyl)-4-imidazolecarboxamide (R04640, EC 5.3.1.16). Catalysed by phosphoribosylformimino-5-aminoimidazole carboxamide ribotide isomerase: hisA (AL542_04180).
(5) N-(5'-Phospho-D-1'-ribulosylformimino)-5-amino-1-(5''-phospho-D-ribosyl)-4-imidazolecarboxamide <=> D-erythro-1-(Imidazol-4-yl)glycerol 3-phosphate. N-(5'-Phospho-D-1'-ribulosylformimino)-5-amino-1-(5''-phospho-D-ribosyl)-4-imidazolecarboxamide + L-Glutamine <=> D-erythro-1-(Imidazol-4-yl)glycerol 3-phosphate + 1-(5'-Phosphoribosyl)-5-amino-4-imidazolecarboxamide + L-Glutamate (R04558, EC 4.3.2.10). Catalysed by imidazole glycerol-phosphate synthase subunit HisF: hisF (AL542_04185); imidazole glycerol-phosphate synthase subunit HisH: hisH (AL542_04175).
(6) D-erythro-1-(Imidazol-4-yl)glycerol 3-phosphate <=> 3-(Imidazol-4-yl)-2-oxopropyl phosphate. D-erythro-1-(Imidazol-4-yl)glycerol 3-phosphate <=> 3-(Imidazol-4-yl)-2-oxopropyl phosphate + H2O (R03457, EC 4.2.1.19). Catalysed by imidazoleglycerol-phosphate dehydratase / histidinol-phosphatase: AL542_04170.
(7) 3-(Imidazol-4-yl)-2-oxopropyl phosphate <=> L-Histidinol phosphate. L-Histidinol phosphate + 2-Oxoglutarate <=> 3-(Imidazol-4-yl)-2-oxopropyl phosphate + L-Glutamate (R03243, EC 2.6.1.9). Catalysed by histidinol-phosphate aminotransferase: AL542_04165.
(8) L-Histidinol phosphate <=> L-Histidinol. L-Histidinol phosphate + H2O <=> L-Histidinol + Orthophosphate (R03013, EC 3.1.3.15). Catalysed by imidazoleglycerol-phosphate dehydratase / histidinol-phosphatase: AL542_04170.
(9) L-Histidinol <=> L-Histidinal. L-Histidinol + NAD+ <=> L-Histidinal + NADH + H+ (R03012, EC 1.1.1.23). Catalysed by histidinol dehydrogenase: hisD (AL542_04160).
(10) L-Histidinal <=> L-Histidine. L-Histidinal + H2O + NAD+ <=> L-Histidine + NADH + H+ (R01163, EC 1.1.1.23). Catalysed by histidinol dehydrogenase: hisD.

KDO2-lipid A biosynthesis, Raetz pathway, LpxL-LpxM type (module M00060, complete in this genome):
(1) UDP-N-acetyl-alpha-D-glucosamine <=> UDP-3-O-(3-hydroxytetradecanoyl)-N-acetylglucosamine. (3R)-3-Hydroxytetradecanoyl-[acyl-carrier protein] + UDP-N-acetyl-alpha-D-glucosamine <=> Acyl-carrier protein + UDP-3-O-(3-hydroxytetradecanoyl)-N-acetylglucosamine (R04567, EC 2.3.1.129). Catalysed by UDP-N-acetylglucosamine acyltransferase: AL542_06045.
(2) UDP-3-O-(3-hydroxytetradecanoyl)-N-acetylglucosamine <=> UDP-3-O-(3-hydroxytetradecanoyl)-D-glucosamine. UDP-3-O-(3-hydroxytetradecanoyl)-N-acetylglucosamine + H2O <=> UDP-3-O-(3-hydroxytetradecanoyl)-D-glucosamine + Acetate (R04587, EC 3.5.1.108). Catalysed by UDP-3-O-[3-hydroxymyristoyl] N-acetylglucosamine deacetylase: lpxC (AL542_07435).
(3) UDP-3-O-(3-hydroxytetradecanoyl)-D-glucosamine <=> UDP-2,3-bis(3-hydroxytetradecanoyl)glucosamine. UDP-3-O-(3-hydroxytetradecanoyl)-D-glucosamine + (3R)-3-Hydroxytetradecanoyl-[acyl-carrier protein] <=> UDP-2,3-bis(3-hydroxytetradecanoyl)glucosamine + Acyl-carrier protein (R04550, EC 2.3.1.191). Catalysed by UDP-3-O-[3-hydroxymyristoyl] glucosamine N-acyltransferase: lpxD (AL542_06055).
(4) UDP-2,3-bis(3-hydroxytetradecanoyl)glucosamine <=> Lipid X. UDP-2,3-bis(3-hydroxytetradecanoyl)glucosamine + H2O <=> UMP + Lipid X (R04549, EC 3.6.1.54). Catalysed by UDP-2,3-diacylglucosamine hydrolase: lpxH (AL542_04135).
(5) UDP-2,3-bis(3-hydroxytetradecanoyl)glucosamine + Lipid X <=> Lipid A disaccharide. UDP-2,3-bis(3-hydroxytetradecanoyl)glucosamine + Lipid X <=> UDP + Lipid A disaccharide (R04606, EC 2.4.1.182). Catalysed by lipid-A-disaccharide synthase: AL542_06040.
(6) Lipid A disaccharide <=> 2,3,2'3'-Tetrakis(3-hydroxytetradecanoyl)-D-glucosaminyl-1,6-beta-D-glucosamine 1,4'-bisphosphate. ATP + Lipid A disaccharide <=> ADP + 2,3,2'3'-Tetrakis(3-hydroxytetradecanoyl)-D-glucosaminyl-1,6-beta-D-glucosamine 1,4'-bisphosphate (R04657, EC 2.7.1.130). Catalysed by tetraacyldisaccharide 4'-kinase: AL542_16160.
(7) 2,3,2'3'-Tetrakis(3-hydroxytetradecanoyl)-D-glucosaminyl-1,6-beta-D-glucosamine 1,4'-bisphosphate <=> 3-Deoxy-D-manno-octulosonyl-lipid IV(A). 2,3,2'3'-Tetrakis(3-hydroxytetradecanoyl)-D-glucosaminyl-1,6-beta-D-glucosamine 1,4'-bisphosphate + CMP-3-deoxy-D-manno-octulosonate <=> 3-Deoxy-D-manno-octulosonyl-lipid IV(A) + CMP (R04658, EC 2.4.99.12). Catalysed by 3-deoxy-D-manno-octulosonic-acid transferase: AL542_08695.
(8) 3-Deoxy-D-manno-octulosonyl-lipid IV(A) <=> KDO2-lipid IVA. 3-Deoxy-D-manno-octulosonyl-lipid IV(A) + CMP-3-deoxy-D-manno-octulosonate <=> KDO2-lipid IVA + CMP (R05074, EC 2.4.99.13). Catalysed by 3-deoxy-D-manno-octulosonic-acid transferase: AL542_08695.
(9) KDO2-lipid IVA <=> Lauroyl-KDO2-lipid IV(A). Dodecanoyl-[acyl-carrier protein] + KDO2-lipid IVA <=> Lauroyl-KDO2-lipid IV(A) + Acyl-carrier protein (R05146, EC 2.3.1.241). Catalysed by Kdo2-lipid IVA lauroyltransferase/acyltransferase: AL542_11970.
(10) Lauroyl-KDO2-lipid IV(A) <=> KDO2-lipid A. Tetradecanoyl-[acp] + Lauroyl-KDO2-lipid IV(A) <=> KDO2-lipid A + Acyl-carrier protein (R05075, EC 2.3.1.243). Catalysed by lauroyl-Kdo2-lipid IVA myristoyltransferase: msbB (AL542_08650).

Lysine biosynthesis, succinyl-DAP pathway, aspartate => lysine (module M00016, complete in this genome):
(1) L-Aspartate <=> 4-Phospho-L-aspartate. ATP + L-Aspartate <=> ADP + 4-Phospho-L-aspartate (R00480, EC 2.7.2.4). Catalysed by aspartate kinase: AL542_00875, AL542_07965; bifunctional aspartokinase / homoserine dehydrogenase 1: AL542_12320; bifunctional aspartokinase / homoserine dehydrogenase 2: metL (AL542_08465).
(2) 4-Phospho-L-aspartate <=> L-Aspartate 4-semialdehyde. L-Aspartate 4-semialdehyde + Orthophosphate + NADP+ <=> 4-Phospho-L-aspartate + NADPH + H+ (R02291, EC 1.2.1.11). Catalysed by aspartate-semialdehyde dehydrogenase: AL542_05135, asd (AL542_14290).
(3) L-Aspartate 4-semialdehyde <=> (2S,4S)-4-Hydroxy-2,3,4,5-tetrahydrodipicolinate. L-Aspartate 4-semialdehyde + Pyruvate <=> (2S,4S)-4-Hydroxy-2,3,4,5-tetrahydrodipicolinate + H2O (R10147, EC 4.3.3.7). Catalysed by 4-hydroxy-tetrahydrodipicolinate synthase: AL542_05755.
(4) (2S,4S)-4-Hydroxy-2,3,4,5-tetrahydrodipicolinate <=> 2,3,4,5-Tetrahydrodipicolinate. 2,3,4,5-Tetrahydrodipicolinate + NAD+ + H2O <=> (2S,4S)-4-Hydroxy-2,3,4,5-tetrahydrodipicolinate + NADH + H+ (R04198, EC 1.17.1.8). Catalysed by 4-hydroxy-tetrahydrodipicolinate reductase: AL542_12535. Alternatively: 2,3,4,5-Tetrahydrodipicolinate + NADP+ + H2O <=> (2S,4S)-4-Hydroxy-2,3,4,5-tetrahydrodipicolinate + NADPH + H+ (R04199, EC 1.17.1.8). Catalysed by 4-hydroxy-tetrahydrodipicolinate reductase: AL542_12535.
(5) 2,3,4,5-Tetrahydrodipicolinate <=> N-Succinyl-2-L-amino-6-oxoheptanedioate. Succinyl-CoA + 2,3,4,5-Tetrahydrodipicolinate + H2O <=> CoA + N-Succinyl-2-L-amino-6-oxoheptanedioate (R04365, EC 2.3.1.117). Catalysed by 2,3,4,5-tetrahydropyridine-2,6-dicarboxylate N-succinyltransferase: dapD (AL542_06310).
(6) N-Succinyl-2-L-amino-6-oxoheptanedioate <=> N-Succinyl-LL-2,6-diaminoheptanedioate. N-Succinyl-LL-2,6-diaminoheptanedioate + 2-Oxoglutarate <=> N-Succinyl-2-L-amino-6-oxoheptanedioate + L-Glutamate (R04475, EC 2.6.1.17). Catalysed by acetylornithine/N-succinyldiaminopimelate aminotransferase: AL542_08320.
(7) N-Succinyl-LL-2,6-diaminoheptanedioate <=> LL-2,6-Diaminoheptanedioate. N-Succinyl-LL-2,6-diaminoheptanedioate + H2O <=> Succinate + LL-2,6-Diaminoheptanedioate (R02734, EC 3.5.1.18). Catalysed by succinyl-diaminopimelate desuccinylase: dapE (AL542_05730).
(8) LL-2,6-Diaminoheptanedioate <=> meso-2,6-Diaminoheptanedioate (R02735, EC 5.1.1.7). Catalysed by diaminopimelate epimerase: AL542_10100.
(9) meso-2,6-Diaminoheptanedioate <=> L-Lysine. meso-2,6-Diaminoheptanedioate <=> L-Lysine + CO2 (R00451, EC 4.1.1.20). Catalysed by diaminopimelate decarboxylase: lysA (AL542_10095).

Methionine biosynthesis, aspartate => homoserine => methionine (module M00017, complete in this genome):
(1) L-Aspartate <=> 4-Phospho-L-aspartate. Reaction R00480 (AL542_00875, AL542_07965, AL542_12320, metL), as in step 1 of module M00016.
(2) 4-Phospho-L-aspartate <=> L-Aspartate 4-semialdehyde. Reaction R02291 (AL542_05135, asd), as in step 2 of module M00016.
(3) L-Aspartate 4-semialdehyde <=> L-Homoserine. L-Homoserine + NAD+ <=> L-Aspartate 4-semialdehyde + NADH + H+ (R01773, EC 1.1.1.3). Catalysed by bifunctional aspartokinase / homoserine dehydrogenase 1: AL542_12320; bifunctional aspartokinase / homoserine dehydrogenase 2: metL. Alternatively: L-Homoserine + NADP+ <=> L-Aspartate 4-semialdehyde + NADPH + H+ (R01775, EC 1.1.1.3). Catalysed by bifunctional aspartokinase / homoserine dehydrogenase 1: AL542_12320; bifunctional aspartokinase / homoserine dehydrogenase 2: metL.
(4) L-Homoserine <=> O-Succinyl-L-homoserine. Succinyl-CoA + L-Homoserine <=> CoA + O-Succinyl-L-homoserine (R01777, EC 2.3.1.46). Catalysed by homoserine O-succinyltransferase/O-acetyltransferase: AL542_07980.
(5) O-Succinyl-L-homoserine <=> L-Cystathionine. O-Succinyl-L-homoserine + L-Cysteine <=> L-Cystathionine + Succinate (R03260, EC 2.5.1.48). Catalysed by cystathionine gamma-synthase: metB (AL542_08470).
(6) From the product of step 3: L-Homoserine <=> O-Phospho-L-homoserine. ATP + L-Homoserine <=> ADP + O-Phospho-L-homoserine (R01771, EC 2.7.1.39). Catalysed by homoserine kinase: AL542_12325.
(7) O-Phospho-L-homoserine <=> L-Cystathionine. Reaction R13363. No gene is listed for this step.
(8) L-Cystathionine <=> L-Homocysteine. L-Cystathionine + H2O <=> L-Homocysteine + Ammonia + Pyruvate (R01286, EC 4.4.1.13). Catalysed by cysteine-S-conjugate beta-lyase: AL542_03080; cysteine-S-conjugate beta-lyase: AL542_00635.
(9) L-Homocysteine <=> L-Methionine. 5-Methyltetrahydrofolate + L-Homocysteine <=> Tetrahydrofolate + L-Methionine (R00946, EC 2.1.1.13). Catalysed by 5-methyltetrahydrofolate--homocysteine methyltransferase: AL542_07970. Alternatively: 5-Methyltetrahydropteroyltri-L-glutamate + L-Homocysteine <=> Tetrahydropteroyltri-L-glutamate + L-Methionine (R04405, EC 2.1.1.14). Catalysed by 5-methyltetrahydropteroyltriglutamate--homocysteine methyltransferase: AL542_18005.

Riboflavin biosynthesis, plants and bacteria, GTP => riboflavin/FMN/FAD (module M00125, complete in this genome):
(1) GTP <=> 2,5-Diamino-6-(5-phospho-D-ribosylamino)pyrimidin-4(3H)-one. GTP + 4 H2O <=> Formate + 2,5-Diamino-6-(5-phospho-D-ribosylamino)pyrimidin-4(3H)-one + 2 Orthophosphate (R00425, EC 3.5.4.25). Catalysed by GTP cyclohydrolase II: AL542_17660; 3,4-dihydroxy 2-butanone 4-phosphate synthase / GTP cyclohydrolase II: ribB (AL542_13145).
(2) 2,5-Diamino-6-(5-phospho-D-ribosylamino)pyrimidin-4(3H)-one <=> 5-Amino-6-(5'-phosphoribosylamino)uracil. 2,5-Diamino-6-(5-phospho-D-ribosylamino)pyrimidin-4(3H)-one + H2O <=> 5-Amino-6-(5'-phosphoribosylamino)uracil + Ammonia (R03459, EC 3.5.4.26). Catalysed by diaminohydroxyphosphoribosylaminopyrimidine deaminase / 5-amino-6-(5-phosphoribosylamino)uracil reductase: AL542_13135.
(3) 5-Amino-6-(5'-phosphoribosylamino)uracil <=> 5-Amino-6-(5'-phospho-D-ribitylamino)uracil. 5-Amino-6-(5'-phospho-D-ribitylamino)uracil + NADP+ <=> 5-Amino-6-(5'-phosphoribosylamino)uracil + NADPH + H+ (R03458, EC 1.1.1.193). Catalysed by diaminohydroxyphosphoribosylaminopyrimidine deaminase / 5-amino-6-(5-phosphoribosylamino)uracil reductase: AL542_13135.
(4) 5-Amino-6-(5'-phospho-D-ribitylamino)uracil <=> 5-Amino-6-(1-D-ribitylamino)uracil. 5-Amino-6-(5'-phospho-D-ribitylamino)uracil + H2O <=> 5-Amino-6-(1-D-ribitylamino)uracil + Orthophosphate (R07280, EC 3.1.3.104). Catalysed by FMN hydrolase / 5-amino-6-(5-phospho-D-ribitylamino)uracil phosphatase: AL542_10115.
(5) New starting compound: D-Ribulose 5-phosphate <=> L-3,4-Dihydroxybutan-2-one 4-phosphate. D-Ribulose 5-phosphate <=> L-3,4-Dihydroxybutan-2-one 4-phosphate + Formate (R07281, EC 4.1.99.12). Catalysed by 3,4-dihydroxy 2-butanone 4-phosphate synthase: AL542_00800; 3,4-dihydroxy 2-butanone 4-phosphate synthase / GTP cyclohydrolase II: ribB.
(6) 5-Amino-6-(1-D-ribitylamino)uracil + L-3,4-Dihydroxybutan-2-one 4-phosphate <=> 6,7-Dimethyl-8-(D-ribityl)lumazine. 5-Amino-6-(1-D-ribitylamino)uracil + L-3,4-Dihydroxybutan-2-one 4-phosphate <=> 6,7-Dimethyl-8-(D-ribityl)lumazine + 2 H2O + Orthophosphate (R04457, EC 2.5.1.78). Catalysed by 6,7-dimethyl-8-ribityllumazine synthase: AL542_13150.
(7) 6,7-Dimethyl-8-(D-ribityl)lumazine <=> Riboflavin. 2 6,7-Dimethyl-8-(D-ribityl)lumazine <=> Riboflavin + 5-Amino-6-(1-D-ribitylamino)uracil (R00066, EC 2.5.1.9). Catalysed by riboflavin synthase: AL542_13140.
(8) Riboflavin <=> FMN. ATP + Riboflavin <=> ADP + FMN (R00549, EC 2.7.1.26). Catalysed by riboflavin kinase / FMN adenylyltransferase: AL542_12510.
(9) FMN <=> FAD. ATP + FMN <=> Diphosphate + FAD (R00161, EC 2.7.7.2). Catalysed by riboflavin kinase / FMN adenylyltransferase: AL542_12510.

Menaquinone biosynthesis, chorismate (+ polyprenyl-PP) => menaquinol (module M00116, complete in this genome):
(1) Chorismate <=> Isochorismate (R01717, EC 5.4.4.2). Catalysed by menaquinone-specific isochorismate synthase: AL542_04720.
(2) Isochorismate <=> 2-Succinyl-5-enolpyruvyl-6-hydroxy-3-cyclohexene-1-carboxylate. Isochorismate + 2-Oxoglutarate <=> 2-Succinyl-5-enolpyruvyl-6-hydroxy-3-cyclohexene-1-carboxylate + CO2 (R08165, EC 2.2.1.9). Catalysed by 2-succinyl-5-enolpyruvyl-6-hydroxy-3-cyclohexene-1-carboxylate synthase: AL542_04715.
(3) 2-Succinyl-5-enolpyruvyl-6-hydroxy-3-cyclohexene-1-carboxylate <=> (1R,6R)-6-Hydroxy-2-succinylcyclohexa-2,4-diene-1-carboxylate. 2-Succinyl-5-enolpyruvyl-6-hydroxy-3-cyclohexene-1-carboxylate <=> (1R,6R)-6-Hydroxy-2-succinylcyclohexa-2,4-diene-1-carboxylate + Pyruvate (R08166, EC 4.2.99.20). Catalysed by 2-succinyl-6-hydroxy-2,4-cyclohexadiene-1-carboxylate synthase: AL542_04710.
(4) (1R,6R)-6-Hydroxy-2-succinylcyclohexa-2,4-diene-1-carboxylate <=> 2-Succinylbenzoate. 2-Succinylbenzoate + H2O <=> (1R,6R)-6-Hydroxy-2-succinylcyclohexa-2,4-diene-1-carboxylate (R04031, EC 4.2.1.113). Catalysed by o-succinylbenzoate synthase: AL542_04700.
(5) 2-Succinylbenzoate <=> 2-Succinylbenzoyl-CoA. ATP + 2-Succinylbenzoate + CoA <=> AMP + Diphosphate + 2-Succinylbenzoyl-CoA (R04030, EC 6.2.1.26). Catalysed by o-succinylbenzoate---CoA ligase: AL542_04695.
(6) 2-Succinylbenzoyl-CoA <=> 1,4-Dihydroxy-2-naphthoyl-CoA. 2-Succinylbenzoyl-CoA <=> 1,4-Dihydroxy-2-naphthoyl-CoA + H2O (R07263, EC 4.1.3.36). Catalysed by naphthoate synthase: AL542_04705.
(7) 1,4-Dihydroxy-2-naphthoyl-CoA <=> 1,4-Dihydroxy-2-naphthoate. 1,4-Dihydroxy-2-naphthoyl-CoA + H2O <=> 1,4-Dihydroxy-2-naphthoate + CoA (R07262, EC 3.1.2.28). Catalysed by 1,4-dihydroxy-2-naphthoyl-CoA hydrolase: AL542_01415.
(8) 1,4-Dihydroxy-2-naphthoate + all-trans-Polyprenyl diphosphate <=> Demethylmenaquinol. all-trans-Polyprenyl diphosphate + 1,4-Dihydroxy-2-naphthoate <=> Demethylmenaquinol + Diphosphate + CO2 (R10757, EC 2.5.1.74). Catalysed by 1,4-dihydroxy-2-naphthoate polyprenyltransferase: AL542_08515.
(9) Demethylmenaquinol <=> Menaquinol. Demethylmenaquinol + S-Adenosyl-L-methionine <=> Menaquinol + S-Adenosyl-L-homocysteine (R09736, EC 2.1.1.163). Catalysed by demethylmenaquinone methyltransferase / 2-methoxy-6-polyprenyl-1,4-benzoquinol methylase: AL542_10010.

Ubiquinone biosynthesis, prokaryotes, chorismate (+ polyprenyl-PP) => ubiquinol (module M00117, complete in this genome):
(1) Chorismate <=> 4-Hydroxybenzoate. 4-Hydroxybenzoate + Pyruvate <=> Chorismate (R01302, EC 4.1.3.40). Catalysed by chorismate lyase: AL542_09155.
(2) 4-Hydroxybenzoate + all-trans-Polyprenyl diphosphate <=> 4-Hydroxy-3-polyprenylbenzoate. all-trans-Polyprenyl diphosphate + 4-Hydroxybenzoate <=> 4-Hydroxy-3-polyprenylbenzoate + Diphosphate (R05000, EC 2.5.1.39). Catalysed by 4-hydroxybenzoate polyprenyltransferase: ubiA (AL542_09150).
(3) 4-Hydroxy-3-polyprenylbenzoate <=> 2-Polyprenylphenol. 2-Polyprenylphenol + CO2 <=> 4-Hydroxy-3-polyprenylbenzoate (R04985, EC 4.1.1.98). Catalysed by 4-hydroxy-3-polyprenylbenzoate decarboxylase: AL542_09315; flavin prenyltransferase: AL542_11585.
(4) 2-Polyprenylphenol <=> 2-Polyprenyl-6-hydroxyphenol. 2-Polyprenylphenol + NADPH + H+ + Oxygen <=> 2-Polyprenyl-6-hydroxyphenol + NADP+ + H2O (R08768, EC 1.14.13.240). Catalysed by 2-polyprenylphenol 6-hydroxylase: AL542_06845.
(5) 2-Polyprenyl-6-hydroxyphenol <=> 2-Polyprenyl-6-methoxyphenol. 2-Polyprenyl-6-hydroxyphenol + S-Adenosyl-L-methionine <=> 2-Polyprenyl-6-methoxyphenol + S-Adenosyl-L-homocysteine (R08769, EC 2.1.1.222). Catalysed by 2-polyprenyl-6-hydroxyphenyl methylase / 3-demethylubiquinone-9 3-methyltransferase: AL542_14725.
(6) 2-Polyprenyl-6-methoxyphenol <=> 2-Methoxy-6-all-trans-polyprenyl-1,4-benzoquinol. 2-Polyprenyl-6-methoxyphenol + Oxygen <=> 2-Methoxy-6-all-trans-polyprenyl-1,4-benzoquinol + H2O (R12658, EC 1.14.13.-). Catalysed by 2-octaprenyl-6-methoxyphenol hydroxylase: AL542_06840.
(7) 2-Methoxy-6-all-trans-polyprenyl-1,4-benzoquinol <=> 5-Methoxy-2-methyl-3-(all-trans-polyprenyl)benzene-1,4-diol. S-Adenosyl-L-methionine + 2-Methoxy-6-all-trans-polyprenyl-1,4-benzoquinol <=> S-Adenosyl-L-homocysteine + 5-Methoxy-2-methyl-3-(all-trans-polyprenyl)benzene-1,4-diol (R09737, EC 2.1.1.201). Catalysed by demethylmenaquinone methyltransferase / 2-methoxy-6-polyprenyl-1,4-benzoquinol methylase: AL542_10010.
(8) 5-Methoxy-2-methyl-3-(all-trans-polyprenyl)benzene-1,4-diol <=> 3-Demethylubiquinol. 5-Methoxy-2-methyl-3-(all-trans-polyprenyl)benzene-1,4-diol + Reduced acceptor + Oxygen <=> 3-Demethylubiquinol + Acceptor + H2O (R12067, EC 1.14.99.60). Catalysed by 3-demethoxyubiquinol 3-hydroxylase: ubiF (AL542_13425).
(9) 3-Demethylubiquinol <=> Ubiquinol. S-Adenosyl-L-methionine + 3-Demethylubiquinol <=> S-Adenosyl-L-homocysteine + Ubiquinol (R12657, EC 2.1.1.64). Catalysed by 2-polyprenyl-6-hydroxyphenyl methylase / 3-demethylubiquinone-9 3-methyltransferase: AL542_14725.

C5 isoprenoid biosynthesis, non-mevalonate pathway (module M00096, complete in this genome):
(1) D-Glyceraldehyde 3-phosphate + Pyruvate <=> 1-Deoxy-D-xylulose 5-phosphate. Pyruvate + D-Glyceraldehyde 3-phosphate <=> 1-Deoxy-D-xylulose 5-phosphate + CO2 (R05636, EC 2.2.1.7). Catalysed by 1-deoxy-D-xylulose-5-phosphate synthase: AL542_13175.
(2) 1-Deoxy-D-xylulose 5-phosphate <=> 2-C-Methyl-D-erythritol 4-phosphate. 2-C-Methyl-D-erythritol 4-phosphate + NADP+ <=> 1-Deoxy-D-xylulose 5-phosphate + NADPH + H+ (R05688, EC 1.1.1.267). Catalysed by 1-deoxy-D-xylulose-5-phosphate reductoisomerase: AL542_06075.
(3) 2-C-Methyl-D-erythritol 4-phosphate <=> 4-(Cytidine 5'-diphospho)-2-C-methyl-D-erythritol. 2-C-Methyl-D-erythritol 4-phosphate + CTP <=> 4-(Cytidine 5'-diphospho)-2-C-methyl-D-erythritol + Diphosphate (R05633, EC 2.7.7.60). Catalysed by 2-C-methyl-D-erythritol 4-phosphate cytidylyltransferase: AL542_06785.
(4) 4-(Cytidine 5'-diphospho)-2-C-methyl-D-erythritol <=> 2-Phospho-4-(cytidine 5'-diphospho)-2-C-methyl-D-erythritol. 4-(Cytidine 5'-diphospho)-2-C-methyl-D-erythritol + ATP <=> 2-Phospho-4-(cytidine 5'-diphospho)-2-C-methyl-D-erythritol + ADP (R05634, EC 2.7.1.148). Catalysed by 4-diphosphocytidyl-2-C-methyl-D-erythritol kinase: AL542_13490.
(5) 2-Phospho-4-(cytidine 5'-diphospho)-2-C-methyl-D-erythritol <=> 2-C-Methyl-D-erythritol 2,4-cyclodiphosphate. 2-Phospho-4-(cytidine 5'-diphospho)-2-C-methyl-D-erythritol <=> 2-C-Methyl-D-erythritol 2,4-cyclodiphosphate + CMP (R05637, EC 4.6.1.12). Catalysed by 2-C-methyl-D-erythritol 2,4-cyclodiphosphate synthase: AL542_06780.
(6) 2-C-Methyl-D-erythritol 2,4-cyclodiphosphate <=> 1-Hydroxy-2-methyl-2-butenyl 4-diphosphate. 2-C-Methyl-D-erythritol 2,4-cyclodiphosphate + 2 Reduced ferredoxin <=> 1-Hydroxy-2-methyl-2-butenyl 4-diphosphate + H2O + 2 Oxidized ferredoxin (R08689, EC 1.17.7.1). Catalysed by (E)-4-hydroxy-3-methylbut-2-enyl-diphosphate synthase: AL542_13095. Alternatively: 1-Hydroxy-2-methyl-2-butenyl 4-diphosphate + H2O + Oxidized flavodoxin <=> 2-C-Methyl-D-erythritol 2,4-cyclodiphosphate + Reduced flavodoxin (R10859, EC 1.17.7.3). Catalysed by (E)-4-hydroxy-3-methylbut-2-enyl-diphosphate synthase: AL542_13095.
(7) 1-Hydroxy-2-methyl-2-butenyl 4-diphosphate <=> Isopentenyl diphosphate. 1-Hydroxy-2-methyl-2-butenyl 4-diphosphate + 2 Reduced ferredoxin + 2 H+ <=> Isopentenyl diphosphate + 2 Oxidized ferredoxin + H2O (R05884, EC 1.17.7.4). Catalysed by 4-hydroxy-3-methylbut-2-en-1-yl diphosphate reductase: AL542_12530.
(8) Isopentenyl diphosphate <=> Dimethylallyl diphosphate (R01123, EC 5.3.3.2). Catalysed by isopentenyl-diphosphate Delta-isomerase: AL542_12020.

Thiamine biosynthesis, prokaryotes, AIR (+ DXP/tyrosine) => TMP/TPP (module M00127, complete in this genome):
(1) Sulfur-carrier protein <=> Adenylyl-[sulfur-carrier protein]. Sulfur-carrier protein + ATP <=> Adenylyl-[sulfur-carrier protein] + Diphosphate (R07459, EC 2.7.7.73). Catalysed by sulfur carrier protein ThiS adenylyltransferase: AL542_09960.
(2) Adenylyl-[sulfur-carrier protein] <=> Thiocarboxy-[sulfur-carrier protein]. [Enzyme]-S-sulfanylcysteine + Adenylyl-[sulfur-carrier protein] + Reduced acceptor <=> AMP + Thiocarboxy-[sulfur-carrier protein] + [Enzyme]-cysteine + Acceptor (R07461, EC 2.8.1.4). Catalysed by tRNA uracil 4-sulfurtransferase: AL542_13200.
(3) New starting compound: L-Tyrosine <=> Iminoglycine. L-Tyrosine + S-Adenosyl-L-methionine + Reduced acceptor <=> Iminoglycine + 4-Cresol + 5'-Deoxyadenosine + L-Methionine + Acceptor (R10246, EC 4.1.99.19). Catalysed by 2-iminoacetate synthase: thiH (AL542_09975).
(4) 1-Deoxy-D-xylulose 5-phosphate + Iminoglycine + Thiocarboxy-[sulfur-carrier protein] <=> 2-[(2R,5Z)-2-Carboxy-4-methylthiazol-5(2H)-ylidene]ethyl phosphate. 1-Deoxy-D-xylulose 5-phosphate + Iminoglycine + Thiocarboxy-[sulfur-carrier protein] <=> 2-[(2R,5Z)-2-Carboxy-4-methylthiazol-5(2H)-ylidene]ethyl phosphate + Sulfur-carrier protein + 2 H2O (R10247, EC 2.8.1.10). Catalysed by thiazole synthase: AL542_09970.
(5) 2-[(2R,5Z)-2-Carboxy-4-methylthiazol-5(2H)-ylidene]ethyl phosphate <=> 2-(2-Carboxy-4-methylthiazol-5-yl)ethyl phosphate. Reaction R09977. No gene is listed for this step.
(6) New starting compound: Aminoimidazole ribotide <=> 4-Amino-2-methyl-5-(phosphooxymethyl)pyrimidine. Aminoimidazole ribotide + S-Adenosyl-L-methionine <=> 4-Amino-2-methyl-5-(phosphooxymethyl)pyrimidine + 5'-Deoxyadenosine + L-Methionine + Formate + CO (R03472, EC 4.1.99.17). Catalysed by phosphomethylpyrimidine synthase: AL542_09950.
(7) 4-Amino-2-methyl-5-(phosphooxymethyl)pyrimidine <=> 4-Amino-5-hydroxymethyl-2-methylpyrimidine diphosphate. ATP + 4-Amino-2-methyl-5-(phosphooxymethyl)pyrimidine <=> ADP + 4-Amino-5-hydroxymethyl-2-methylpyrimidine diphosphate (R04509, EC 2.7.4.7). Catalysed by hydroxymethylpyrimidine/phosphomethylpyrimidine kinase: thiD (AL542_15355).
(8) 4-Amino-5-hydroxymethyl-2-methylpyrimidine diphosphate + 2-(2-Carboxy-4-methylthiazol-5-yl)ethyl phosphate <=> Thiamin monophosphate. 4-Amino-5-hydroxymethyl-2-methylpyrimidine diphosphate + 2-(2-Carboxy-4-methylthiazol-5-yl)ethyl phosphate <=> Thiamin monophosphate + Diphosphate + CO2 (R10712, EC 2.5.1.3). Catalysed by thiamine-phosphate pyrophosphorylase: AL542_09955.
(9) Thiamin monophosphate <=> Thiamin diphosphate. ATP + Thiamin monophosphate <=> ADP + Thiamin diphosphate (R00617, EC 2.7.4.16). Catalysed by thiamine-monophosphate kinase: AL542_13160.

Deoxyribonucleotide biosynthesis, ADP/GDP/CDP/UDP => dATP/dGTP/dCTP/dUTP (module M00053, complete in this genome):
(1) ADP <=> dADP. dADP + Thioredoxin disulfide + H2O <=> Thioredoxin + ADP (R02017, EC 1.17.4.1). Catalysed by ribonucleoside-diphosphate reductase alpha chain: AL542_14715, AL542_16345; ribonucleoside-diphosphate reductase beta chain: AL542_14710.
(2) dADP <=> dATP. ATP + dADP <=> ADP + dATP (R01137, EC 2.7.4.6). Catalysed by nucleoside-diphosphate kinase: AL542_13075.
(3) New starting compound: GDP <=> dGDP. dGDP + Thioredoxin disulfide + H2O <=> GDP + Thioredoxin (R02019, EC 1.17.4.1). Catalysed by ribonucleoside-diphosphate reductase alpha chain: AL542_14715, AL542_16345; ribonucleoside-diphosphate reductase beta chain: AL542_14710.
(4) dGDP <=> dGTP. ATP + dGDP <=> ADP + dGTP (R01857, EC 2.7.4.6). Catalysed by nucleoside-diphosphate kinase: AL542_13075.
(5) New starting compound: CDP <=> dCDP. dCDP + Thioredoxin disulfide + H2O <=> Thioredoxin + CDP (R02024, EC 1.17.4.1). Catalysed by ribonucleoside-diphosphate reductase alpha chain: AL542_14715, AL542_16345; ribonucleoside-diphosphate reductase beta chain: AL542_14710.
(6) dCDP <=> dCTP. ATP + dCDP <=> ADP + dCTP (R02326, EC 2.7.4.6). Catalysed by nucleoside-diphosphate kinase: AL542_13075.
(7) New starting compound: UDP <=> dUDP. dUDP + Thioredoxin disulfide + H2O <=> Thioredoxin + UDP (R02018, EC 1.17.4.1). Catalysed by ribonucleoside-diphosphate reductase alpha chain: AL542_14715, AL542_16345; ribonucleoside-diphosphate reductase beta chain: AL542_14710.
(8) dUDP <=> dUTP. ATP + dUDP <=> ADP + dUTP (R02331, EC 2.7.4.6). Catalysed by nucleoside-diphosphate kinase: AL542_13075.

Gluconeogenesis, oxaloacetate => fructose-6P (module M00003, complete in this genome):
(1) Oxaloacetate <=> Phosphoenolpyruvate. ATP + Oxaloacetate <=> ADP + Phosphoenolpyruvate + CO2 (R00341, EC 4.1.1.49). Catalysed by phosphoenolpyruvate carboxykinase (ATP): pckA (AL542_10290).
(2) Phosphoenolpyruvate <=> 2-Phospho-D-glycerate. 2-Phospho-D-glycerate <=> Phosphoenolpyruvate + H2O (R00658, EC 4.2.1.11). Catalysed by enolase 1/2/3: AL542_06860.
(3) 2-Phospho-D-glycerate <=> 3-Phospho-D-glycerate (R01518, EC 5.4.2.12). Catalysed by 2,3-bisphosphoglycerate-independent phosphoglycerate mutase: AL542_08620.
(4) 3-Phospho-D-glycerate <=> 3-Phospho-D-glyceroyl phosphate. ATP + 3-Phospho-D-glycerate <=> ADP + 3-Phospho-D-glyceroyl phosphate (R01512, EC 2.7.2.3). Catalysed by phosphoglycerate kinase: pgk (AL542_07000).
(5) 3-Phospho-D-glyceroyl phosphate <=> D-Glyceraldehyde 3-phosphate. D-Glyceraldehyde 3-phosphate + Orthophosphate + NAD+ <=> 3-Phospho-D-glyceroyl phosphate + NADH + H+ (R01061, EC 1.2.1.12). Catalysed by glyceraldehyde 3-phosphate dehydrogenase (phosphorylating): AL542_00895, gap (AL542_14165).
(6) D-Glyceraldehyde 3-phosphate <=> Glycerone phosphate (R01015, EC 5.3.1.1). Catalysed by triosephosphate isomerase (TIM): AL542_08565.
